Histidine metabolism in Chroococcidiopsis thermalis PCC 7203
Subsystem of KBase model GCF_000317125.1, a genome-scale metabolic model of Chroococcidiopsis thermalis PCC 7203. It holds 13 reactions and 16 genes.
The model file names no subsystems; reactions are grouped by the subsystem or pathway that their identifiers have in BiGG, VMH, KEGG or MetaCyc, so a group may be only a fragment of its pathway.

1. 5-Amino-2-oxopentanoate:2-oxoglutarate aminotransferase (rxn02320_c0), EC 2.6.1.9
   2-Oxoglutarate + L-histidinol-phosphate <-> L-Glutamate + imidazole acetol-phosphate  (cytosol)
   Genes: CHRO_RS09955 and CHRO_RS19840

2. N-Formyl-L-glutamate amidohydrolase (rxn00375_c0), EC 3.5.1.68
   H2O + N-Formyl-L-glutamate <-> L-Glutamate + Formate  (cytosol)
   Genes: CHRO_RS05515

3. 1-(5-phospho-D-ribosyl)-ATP:diphosphate phospho-alpha-D-ribosyl-transferase (rxn00789_c0), EC 2.4.2.17
   ATP + PRPP -> PPi + H+ + Phosphoribosyl-ATP  (cytosol)
   Genes: CHRO_RS11910 or CHRO_RS01620

4. Phosphoribosyl-ATP pyrophosphohydrolase (rxn02834_c0), EC 3.6.1.31
   H2O + Phosphoribosyl-ATP -> PPi + 2 H+ + Phosphoribosyl-AMP  (cytosol)
   Genes: CHRO_RS01395 and CHRO_RS18540

5. 1-(5-phospho-D-ribosyl)-AMP 1,6-hydrolase (rxn02835_c0), EC 3.5.4.19
   H2O + Phosphoribosyl-AMP <-> phosphoribosylformiminoaicar-phosphate  (cytosol)
   Genes: CHRO_RS01395 and CHRO_RS18540

6. N-(5'-Phospho-D-ribosylformimino)-5-amino-1- (5''-phospho-D-ribosyl)-4-imidazolecarboxamide ketol-isomerase (rxn03175_c0), EC 5.3.1.16
   H+ + phosphoribosylformiminoaicar-phosphate <-> phosphoribulosylformimino-AICAR-phosphate  (cytosol)
   Genes: CHRO_RS09240

7. Imidazole-glycerol-3-phosphate synthase (rxn03135_c0), EC 2.4.2.-, 4.1.3.-, 4.3.2.10
   L-Glutamine + phosphoribulosylformimino-AICAR-phosphate -> L-Glutamate + 2 H+ + D-erythro-imidazol-glycerol-phosphate + AICAR  (cytosol)
   Genes: CHRO_RS12925 and CHRO_RS02110

8. D-erythro-1-(Imidazol-4-yl)glycerol 3-phosphate hydro-lyase (rxn02473_c0), EC 4.2.1.19
   D-erythro-imidazol-glycerol-phosphate -> H2O + imidazole acetol-phosphate  (cytosol)
   Genes: CHRO_RS13475

9. L-Histidinol-phosphate phosphohydrolase (rxn02160_c0), EC 3.1.3.15
   H2O + L-histidinol-phosphate -> Phosphate + L-Histidinol  (cytosol)
   Genes: CHRO_RS23245 and CHRO_RS17095

10. L-Histidinol:NAD+ oxidoreductase (rxn02159_c0), EC 1.1.1.23
   NAD + L-Histidinol <-> NADH + H+ + L-Histidinal  (cytosol)
   Genes: CHRO_RS02225

11. L-Histidinal:NAD+ oxidoreductase (rxn00863_c0), EC 1.1.1.23
   H2O + NAD + L-Histidinal -> NADH + 2 H+ + L-Histidine  (cytosol)
   Genes: CHRO_RS02225

12. L-histidine ammonia-lyase (urocanate-forming) (rxn00867_c0), EC 4.3.1.3
   L-Histidine -> NH3 + Urocanate  (cytosol)
   Genes: CHRO_RS03520

13. Imidazole acetaldehyde:NAD+ oxidoreductase (rxn02853_c0), EC 1.2.1.3
   H2O + NAD + Imidazole acetaldehyde -> NADH + 2 H+ + 4-Imidazoleacetate  (cytosol)
   Genes: CHRO_RS26965

Genes: CHRO_RS09955, CHRO_RS19840, CHRO_RS03520, CHRO_RS11910, CHRO_RS01620, CHRO_RS23245, CHRO_RS17095, CHRO_RS02225, CHRO_RS05515, CHRO_RS01395, CHRO_RS18540, CHRO_RS09240, CHRO_RS12925, CHRO_RS02110, CHRO_RS26965, CHRO_RS13475